Glycerophospholipid metabolism - Flavobacterium psychrophilum Z2
KEGG pathway fpsz00564
Organism: Flavobacterium psychrophilum Z2 (Prokaryotes > Bacteria > Bacteroidota > Flavobacterium)
Genes are placed on KEGG's reference pathway by orthology. The organism may not use every step.
Class: Metabolism > Lipid metabolism

Phosphatidylethanolamine (PE) biosynthesis, PA => PS => PE (module M00093, complete in this genome)
1. Phosphatidate => CDP-diacylglycerol. CTP + Phosphatidate <=> Diphosphate + CDP-diacylglycerol (R01799, EC 2.7.7.41). Catalysed by phosphatidate cytidylyltransferase: AMR72_04645.
2. CDP-diacylglycerol => Phosphatidylserine. CDP-diacylglycerol + L-Serine <=> CMP + Phosphatidylserine (R01800, EC 2.7.8.8). Catalysed by CDP-diacylglycerol---serine O-phosphatidyltransferase: AMR72_13960.
3. Phosphatidylserine => Phosphatidylethanolamine. Phosphatidylserine <=> Phosphatidylethanolamine + CO2 (R02055, EC 4.1.1.65). Catalysed by phosphatidylserine decarboxylase: AMR72_04650.

Further reactions
  1,2-Diacyl-sn-glycerol => Phosphatidate. ATP + 1,2-Diacyl-sn-glycerol <=> ADP + Phosphatidate (R02240, EC 2.7.1.107). Catalysed by diacylglycerol kinase (ATP): AMR72_01930; diacylglycerol kinase (ATP): AMR72_06860.
  Phosphatidylcholine => 1-Acyl-sn-glycero-3-phosphocholine. Phosphatidylcholine + H2O <=> 1-Acyl-sn-glycero-3-phosphocholine + Fatty acid (R01315, EC 3.1.1.4). Catalysed by phospholipase A1/A2: AMR72_03875.
  Phosphatidylcholine => 2-Acyl-sn-glycero-3-phosphocholine. Phosphatidylcholine + H2O <=> 2-Acyl-sn-glycero-3-phosphocholine + Fatty acid (R01316, EC 3.1.1.32). Catalysed by phospholipase A1/A2: AMR72_03875.
  sn-Glycero-3-phosphocholine => sn-Glycerol 3-phosphate + Choline. sn-Glycero-3-phosphocholine + H2O <=> Choline + sn-Glycerol 3-phosphate (R01030, EC 3.1.4.46). Catalysed by glycerophosphoryl diester phosphodiesterase: AMR72_12195.
  sn-Glycerol 3-phosphate <=> Glycerone phosphate. sn-Glycerol 3-phosphate + NAD+ <=> Glycerone phosphate + NADH + H+ (R00842, EC 1.1.1.94). Catalysed by glycerol-3-phosphate dehydrogenase (NAD(P)+): AMR72_10615.
  1-Acyl-sn-glycerol 3-phosphate => Phosphatidate. Phosphatidate + CoA <=> 1-Acyl-sn-glycerol 3-phosphate + Acyl-CoA (R02241, EC 2.3.1.51). Catalysed by 1-acyl-sn-glycerol-3-phosphate acyltransferase: AMR72_09635, AMR72_09880.
  sn-Glycerol 3-phosphate <=> Glycerone phosphate. sn-Glycerol 3-phosphate + NADP+ <=> Glycerone phosphate + NADPH + H+ (R00844, EC 1.1.1.94). Catalysed by glycerol-3-phosphate dehydrogenase (NAD(P)+): AMR72_10615.
  Phosphatidylserine => 2-Acyl-sn-glycero-3-phosphoserine. Phosphatidylserine + H2O <=> 2-Acyl-sn-glycero-3-phosphoserine + Fatty acid (R04034, EC 3.1.1.32). Catalysed by phospholipase A1/A2: AMR72_03875.
  Phosphatidylethanolamine => 1-Acyl-sn-glycero-3-phosphoethanolamine. Phosphatidylethanolamine + H2O <=> 1-Acyl-sn-glycero-3-phosphoethanolamine + Fatty acid (R02053, EC 3.1.1.4). Catalysed by phospholipase A1/A2: AMR72_03875.
  sn-Glycero-3-phosphoethanolamine => Ethanolamine + sn-Glycerol 3-phosphate. sn-Glycero-3-phosphoethanolamine + H2O <=> Ethanolamine + sn-Glycerol 3-phosphate (R01470, EC 3.1.4.46). Catalysed by glycerophosphoryl diester phosphodiesterase: AMR72_12195.
  Phosphatidylethanolamine => 2-Acyl-sn-glycero-3-phosphoethanolamine. Phosphatidylethanolamine + H2O <=> 2-Acyl-sn-glycero-3-phosphoethanolamine + Fatty acid (R02054, EC 3.1.1.32). Catalysed by phospholipase A1/A2: AMR72_03875.

Modules complete in this genome
  Phosphatidylethanolamine (PE) biosynthesis, PA => PS => PE (M00093)
